A KEGG organism pathway
Organism: Dolichospermum sp. UKL201 (Prokaryotes > Bacteria > Cyanobacteriota > Dolichospermum)
Genes are placed on KEGG's reference pathway by orthology. The organism may not use every step.
Only part of this genome's gene assignments is listed here.

## Reactions
2-Oxoadipate => Glutaryl-CoA. 2-Oxoadipate + CoA + NAD+ <=> Glutaryl-CoA + CO2 + NADH + H+ (R01933, EC 1.2.1.-). Catalysed by dihydrolipoyl dehydrogenase: lpdA (HEP80_17460).

The pathway described above: Tryptophan metabolism - Dolichospermum sp. UKL201
KEGG pathway doz00380
Class: Metabolism > Amino acid metabolism
